Histidine metabolism in Bacillus cereus AH1273
Subsystem of AGORA2 Bacillus cereus AH1273, a genome-scale metabolic model of Bacillus cereus AH1273, version 2.01. It holds 15 reactions and 19 genes.

- ATP + 5-Phospho-alpha-D-ribose 1-diphosphate -> Diphosphate + 1-(5-Phosphoribosyl)-ATP in the cytosol. ATP phosphoribosyltransferase (EC 2.4.2.17), encoded by BCERE0030_RS06805 or (BCERE0030_RS06800 and unknown gene).
- H2O + 1-(5-Phosphoribosyl)-ATP -> H+ + Diphosphate + 1-(5-Phosphoribosyl)-AMP in the cytosol. phosphoribosyl-ATP pyrophosphatase (EC 3.6.1.31), encoded by BCERE0030_RS06835 and BCERE0030_RS06840.
- H2O + 1-(5-Phosphoribosyl)-AMP -> 1-(5-Phosphoribosyl)-5-[(5-phosphoribosylamino)methylideneamino]imidazole-4-carboxamide in the cytosol. phosphoribosyl-AMP cyclohydrolase (EC 3.5.4.19), encoded by BCERE0030_RS06835 and BCERE0030_RS06840.
- 1-(5-Phosphoribosyl)-5-[(5-phosphoribosylamino)methylideneamino]imidazole-4-carboxamide <-> 5-[(5-phospho-1-deoxyribulos-1-ylamino)methylideneamino]-1-(5-phosphoribosyl)imidazole-4-carboxamide in the cytosol. 1-(5-phosphoribosyl)-5-[(5-phosphoribosylamino)methylideneamino)imidazole-4-carboxamide isomerase (EC 5.3.1.16), encoded by BCERE0030_RS06825.
- L-glutamine + 5-[(5-phospho-1-deoxyribulos-1-ylamino)methylideneamino]-1-(5-phosphoribosyl)imidazole-4-carboxamide -> 5-Amino-1-(5-Phospho-D-ribosyl)imidazole-4-carboxamide + D-erythro-1-(Imidazol-4-yl)glycerol 3-phosphate + L-glutamate + H+ in the cytosol. Imidazole-glycerol-3-phosphate synthase (EC 2.4.2.-), encoded by BCERE0030_RS06820 and BCERE0030_RS06830.
- D-erythro-1-(Imidazol-4-yl)glycerol 3-phosphate -> H2O + 3-(Imidazol-4-yl)-2-oxopropyl phosphate in the cytosol. imidazoleglycerol-phosphate dehydratase (EC 4.2.1.19), encoded by BCERE0030_RS06815.
- 2-Oxoglutarate + L-Histidinol phosphate <-> L-glutamate + 3-(Imidazol-4-yl)-2-oxopropyl phosphate in the cytosol. Histidinol-phosphate aminotransferase (EC 2.6.1.9), encoded by (BCERE0030_RS13910 or BCERE0030_RS07360) and (BCERE0030_RS07360 or BCERE0030_RS13910).
- L-Histidinol + NAD+ <-> H+ + L-Histidinal + NADH in the cytosol. L-histidinol:NAD+ oxidoreductase, encoded by BCERE0030_RS06810.
- H2O + L-Histidinal + NAD+ -> 2 H+ + L-histidine + NADH in the cytosol. L-histidinal:NAD+ oxidoreductase, encoded by BCERE0030_RS06810.
- L-histidine -> Ammonium + Urocanate in the cytosol. Histidase (EC 4.3.1.3), encoded by BCERE0030_RS16620.
- H2O + Urocanate -> 4-Imidazolone-5-propanoate in the cytosol. Urocanase (EC 4.2.1.49), encoded by BCERE0030_RS16625.
- 4-Imidazolone-5-propanoate + H2O -> N-Formimidoyl-L-glutamate + H+ in the cytosol. Imidazolonepropionase (EC 3.5.2.7), encoded by BCERE0030_RS16630.
- N-Formimidoyl-L-glutamate + H2O + H+ -> Formamide + L-glutamate in the cytosol. formimidoylglutamase (EC 3.5.3.8), encoded by BCERE0030_RS16635.
- H2O + imidazole-4-acetaldehyde + NAD+ -> 2 H+ + imidazol-4-ylacetate + NADH in the cytosol. Imidazole Acetaldeyde Dehydrogenase (EC 1.2.1.3), encoded by BCERE0030_RS16435 or BCERE0030_RS15675 or BCERE0030_RS06170.
- H2O + Indole-3-acetamide -> indole-3-acetate + Ammonium in the cytosol. iad[c] amidohydrolase (EC 3.5.1.4), encoded by BCERE0030_RS18655.

Genes: BCERE0030_RS06805, BCERE0030_RS06800, BCERE0030_RS16635, BCERE0030_RS16620, BCERE0030_RS06810, BCERE0030_RS13910, BCERE0030_RS07360, BCERE0030_RS06820, BCERE0030_RS06830, BCERE0030_RS06815, BCERE0030_RS16435, BCERE0030_RS15675, BCERE0030_RS06170, BCERE0030_RS18655, BCERE0030_RS16630, BCERE0030_RS06835, BCERE0030_RS06840, BCERE0030_RS06825, BCERE0030_RS16625